Cardiolipin Biosynthesis CL(18:1(9Z)/22:5(7Z,10Z,13Z,16Z,19Z)/22:5(7Z,10Z,13Z,16Z,19Z)/18:1(9Z)) (SMP0094697, PW095718)

Organism: Rattus norvegicus
Category: Metabolite Pathway / Metabolic

Summary:
Cardiolipin (CL) is an important component of the inner mitochondrial membrane where it constitutes about 20% of the total lipid composition. It is essential for the optimal function of numerous enzymes that are involved in mitochondrial energy metabolism (Wikipedia). Cardiolipin biosynthesis occurs mainly in the mitochondria, but there also exists an alternative synthesis route for CDP-diacylglycerol that takes place in the endoplasmic reticulum. This second route may supplement this pathway. All membrane-localized enzymes are coloured dark green in the image. First, dihydroxyacetone phosphate (or glycerone phosphate) from glycolysis is used by the cytosolic enzyme glycerol-3-phosphate dehydrogenase [NAD(+)] to synthesize sn-glycerol 3-phosphate. Second, the mitochondrial outer membrane enzyme glycerol-3-phosphate acyltransferase esterifies an acyl-group to the sn-1 position of sn-glycerol 3-phosphate to form 1-acyl-sn-glycerol 3-phosphate (lysophosphatidic acid or LPA). Third, the enzyme 1-acyl-sn-glycerol-3-phosphate acyltransferase converts LPA into phosphatidic acid (PA or 1,2-diacyl-sn-glycerol 3-phosphate) by esterifying an acyl-group to the sn-2 position of the glycerol backbone. PA is then transferred to the inner mitochondrial membrane to continue cardiolipin synthesis. Fourth, magnesium-dependent phosphatidate cytidylyltransferase catalyzes the conversion of PA into CDP-diacylglycerol. Fifth, CDP-diacylglycerol--glycerol-3-phosphate 3-phosphatidyltransferase synthesizes phosphatidylglycerophosphate (PGP). Sixth, phosphatidylglycerophosphatase and protein-tyrosine phosphatase dephosphorylates PGP to form phosphatidylglycerol (PG). Last, cardiolipin synthase catalyzes the synthesis of cardiolipin by transferring a phosphatidyl group from a second CDP-diacylglycerol to PG. It requires a divalent metal cation cofactor.

Reactions and transport:
1. NADH + Dihydroxyacetone phosphate + Hydrogen Ion => NAD + Glycerol 3-phosphate; catalyst: Glycerol-3-phosphate dehydrogenase [NAD(+)], cytoplasmic (Gpd1l)
2. Oleoyl-CoA + Glycerol 3-phosphate => Coenzyme A + LPA(18:1(9Z)/0:0); catalyst: Glycerol-3-phosphate acyltransferase 2, mitochondrial (Gpat2)
3. Clupanodonoyl-CoA + LPA(18:1(9Z)/0:0) => Coenzyme A + PA(18:1(9Z)/22:5(7Z,10Z,13Z,16Z,19Z)); catalyst: 1-acylglycerol-3-phosphate O-acyltransferase 1
4. Transport: PA(18:1(9Z)/22:5(7Z,10Z,13Z,16Z,19Z)) [Mitochondrial Outer Membrane] => PA(18:1(9Z)/22:5(7Z,10Z,13Z,16Z,19Z)) [Mitochondrial Inner Membrane]
5. Cytidine triphosphate + PA(18:1(9Z)/22:5(7Z,10Z,13Z,16Z,19Z)) => CDP-DG(18:1(9Z)/22:5(7Z,10Z,13Z,16Z,19Z)) + Pyrophosphate; catalyst: Phosphatidate cytidylyltransferase (Cds2); EC 2.7.7.41
6. CDP-DG(18:1(9Z)/22:5(7Z,10Z,13Z,16Z,19Z)) + Glycerol 3-phosphate => Cytidine monophosphate + PGP(18:1(9Z)/22:5(7Z,10Z,13Z,16Z,19Z)); catalyst: CDP-diacylglycerol--glycerol-3-phosphate 3-phosphatidyltransferase (Pgs1); EC 2.7.8.5
7. Water + PGP(18:1(9Z)/22:5(7Z,10Z,13Z,16Z,19Z)) => PG(18:1(9Z)/22:5(7Z,10Z,13Z,16Z,19Z)) + Phosphate; catalyst: Phosphatidylglycerophosphatase and protein-tyrosine phosphatase 1 (Ptpmt1)
8. CDP-DG(22:5(7Z,10Z,13Z,16Z,19Z)/18:1(9Z)) + PG(18:1(9Z)/22:5(7Z,10Z,13Z,16Z,19Z)) => Cytidine monophosphate + CL(18:1(9Z)/22:5(7Z,10Z,13Z,16Z,19Z)/22:5(7Z,10Z,13Z,16Z,19Z)/18:1(9Z)); catalyst: Cardiolipin synthase (CMP-forming) (Crls1)

Linked pathways:
Glycolysis via Dihydroxyacetone phosphate

Proteins:
Phosphatidate cytidylyltransferase (Cds2, G3V8W2); Phosphatidylglycerophosphatase and protein-tyrosine phosphatase 1 (Ptpmt1, G3V7B6); CDP-diacylglycerol--glycerol-3-phosphate 3-phosphatidyltransferase (Pgs1, D4A5W8); Cardiolipin synthase (CMP-forming) (Crls1, Q5U2V5); Glycerol-3-phosphate dehydrogenase [NAD(+)] (Gpd1l, D3ZAP9); Glycerol-3-phosphate acyltransferase 2, mitochondrial (Gpat2, D3ZI76); 1-acylglycerol-3-phosphate O-acyltransferase 1

Metabolites:
CDP-DG(18:1(9Z)/22:5(7Z,10Z,13Z,16Z,19Z)); CDP-DG(22:5(7Z,10Z,13Z,16Z,19Z)/18:1(9Z)); CL(18:1(9Z)/22:5(7Z,10Z,13Z,16Z,19Z)/22:5(7Z,10Z,13Z,16Z,19Z)/18:1(9Z)); Clupanodonoyl-CoA; Coenzyme A; Cytidine monophosphate; Cytidine triphosphate; Dihydroxyacetone phosphate; Glycerol 3-phosphate; Hydrogen Ion; LPA(18:1(9Z)/0:0); NAD; NADH; Oleoyl-CoA; PA(18:1(9Z)/22:5(7Z,10Z,13Z,16Z,19Z)); PG(18:1(9Z)/22:5(7Z,10Z,13Z,16Z,19Z)); PGP(18:1(9Z)/22:5(7Z,10Z,13Z,16Z,19Z)); Phosphate; Pyrophosphate; Water

References:
PMID 15057822, PMID 22673903, PMID 15489334, PMID 15632090